Biotin metabolism in Escherichia coli PA4
Subsystem of AGORA2 Escherichia coli PA4, a genome-scale metabolic model of Escherichia coli PA4, version 2.01. It holds 17 reactions and 9 genes.

1. 8-amino-7-oxononanoate synthase, EC 2.3.1.47
   L-alanine + H+ + Pimeloyl-CoA <=> 8-Amino-7-oxononanoate + CO2 + CoA  (cytosol)
   MetaNetX MNXR733

2. adenosylmethionine-8-amino-7-oxononanoate transaminase, EC 2.6.1.62
   8-Amino-7-oxononanoate + S-Adenosyl-L-methionine <=> S-Adenosyl-4-methylthio-2-oxobutanoate + 7,8-Diaminononanoate  (cytosol)
   Genes: 1005489.3.1018.peg
   MetaNetX MNXR700

3. dethiobiotin synthase, EC 6.3.3.3
   ATP + CO2 + 7,8-Diaminononanoate => ADP + Dethiobiotin + 3 H+ + phosphate  (cytosol)
   Genes: 1005489.3.1022.peg or 1005489.3.2279.peg
   MetaNetX MNXR1455

4. Biotin synthase, EC 2.8.1.6
   S-Adenosyl-L-methionine + Dethiobiotin + Sulfur => Biotin + 5-Deoxyadenosine + H+ + L-methionine  (cytosol)
   Genes: 1005489.3.1019.peg
   MetaNetX MNXR81823

5. Biotin sulfoxide reductase, EC 1.-.-.-
   d-biotin d-sulfoxide + H+ + NADH => Biotin + H2O + NAD+  (cytosol)
   Genes: BC47_RS04630
   MetaNetX MNXR26767

6. Biotin sulfoxide reductase, EC 1.-.-.-
   d-biotin d-sulfoxide + H+ + NADPH => Biotin + H2O + NADP+  (cytosol)
   Genes: BC47_RS04630
   MetaNetX MNXR26768

7. biotin-carboxyl-carrier-protein:carbon-dioxide ligase (ADP-forming)
   Holocarboxylase (biotin covalent bound to Lys residue of apoC) + ATP + Bicarbonate => ADP + Carboxybiotin-carboxyl-carrier protein + H+ + phosphate  (cytosol)
   Genes: BC47_RS02225 and unknown gene and BC47_RS06170 and BC47_RS06175

8. Malonyl-CoA methyltransferase BioC, EC 2.1.1.197
   S-Adenosyl-L-methionine + Malonyl-CoA => S-Adenosyl-L-homocysteine + Malonyl-CoA methyl ester  (cytosol)

9. Malonyl-CoA condensation catalyzed by FabH
   H+ + Malonyl-[acyl-carrier protein] + Malonyl-CoA methyl ester => 3-ketoglutaryl-ACP methyl ester + CO2 + CoA  (cytosol)

10. 3-ketoacyl-ACP-reductase (FabG)
   3-ketoglutaryl-ACP methyl ester + H+ + NADPH => 3-hydroxyglutaryl-ACP methyl ester + NADP+  (cytosol)

11. 3-hydroxyacyl-ACP-dehydratase (FabZ)
   3-hydroxyglutaryl-ACP methyl ester => Enoylglutaryl-ACP methyl ester + H2O  (cytosol)

12. Enoyl-ACP-reductase (FabI)
   Enoylglutaryl-ACP methyl ester + H+ + NADPH => Glutaryl-ACP methyl ester + NADP+  (cytosol)

13. Glutaryl-ACP condensation catalyzed by FabB or FabF
   Glutaryl-ACP methyl ester + H+ + Malonyl-[acyl-carrier protein] => 3-ketopimeloyl-ACP methyl ester + acyl carrier protein + CO2  (cytosol)

14. 3-ketoacyl-ACP-reductase (FabG)
   3-ketopimeloyl-ACP methyl ester + H+ + NADPH => 3-hydroxypimeloyl-ACP methyl ester + NADP+  (cytosol)

15. 3-hydroxyacyl-ACP-dehydratase (FabZ)
   3-hydroxypimeloyl-ACP methyl ester => Enoylpimeloyl-ACP methyl ester + H2O  (cytosol)

16. Enoyl-ACP-reductase (FabI)
   Enoylpimeloyl-ACP methyl ester + H+ + NADPH => NADP+ + Pimeloyl-ACP methyl ester  (cytosol)

17. Cleavage of ester from pimeloyl-ACP methyl ester (BioH), EC 3.1.1.85
   H2O + Pimeloyl-ACP methyl ester => H+ + methanol + Pimeloyl-ACP  (cytosol)
   Genes: 1005489.3.4330_4.peg